Clostridium bolteae ATCC BAA-613 (cgj-tang/MAMBO_MCMC_run): Anaplerotic Reactions
Organism: Enterocloster bolteae
3 reactions and 3 genes.
The model file names no subsystems; reactions are grouped by the subsystem or pathway that their identifiers have in BiGG, VMH, KEGG or MetaCyc, so a group may be only a fragment of its pathway.

- (S)-malate(2-) + Nicotinamide adenine dinucleotide → carbon dioxide + Nicotinamide adenine dinucleotide - reduced + pyruvate in the cytosol. malic enzyme (NAD) (EC 1.1.1.38), encoded by 0000000.0.peg.1298.
- (S)-malate(2-) + Nicotinamide adenine dinucleotide phosphate → carbon dioxide + Nicotinamide adenine dinucleotide phosphate - reduced + pyruvate in the cytosol. malic enzyme (NADP) (EC 1.1.1.40), encoded by 0000000.0.peg.5263.
- Water + Diphosphate → proton + 2 hydrogenphosphate in the cytosol. inorganic diphosphatase (EC 3.6.1.1), encoded by 0000000.0.peg.2156.